One subsystem of AGORA2 Escherichia coli cloneA i1, a genome-scale metabolic model of Escherichia coli cloneA i1, version 2.01: 28 reactions and 50 genes.

reaction | equation | compartment | EC | gene rule | PMID
2-dehydro-3-deoxy-D-pentonate aldolase | 2-Dehydro-3-deoxy-L-pentonate ⇌ glycolaldehyde + Pyruvate | cytosol | - | WP_001116472.1 or WP_001198717.1 | -
2-Dehydro-3-deoxy-D-fuconate glycolaldehyde | 2-Dehydro-3-deoxy-D-fuconate ⇌ (R)-lactaldehyde + Pyruvate | cytosol | - | WP_001198717.1 or WP_001116472.1 | -
lacaldehyde reductase (R-propane-1,2-diol forming) | proton + (R)-lactaldehyde + Nicotinamide adenine dinucleotide - reduced ⇌ (R)-propane-1,2-diol + Nicotinamide adenine dinucleotide | cytosol | 1.1.1.77 | I01_RS08115 or WP_024251968.1 | -
arabinose-5-phosphate isomerase | D-ribulose 5-phosphate(2-) ⇌ D-Arabinose 5-phosphate | cytosol | 5.3.1.13 | (I01_RS07915 or I01_RS07045 or I01_RS25475) or I01_RS07765 | -
ATP:D-arabinose 5-phosphotransferase | D-Arabinose + ATP ⇌ ADP + D-Arabinose 5-phosphate + proton | cytosol | - | I01_RS03470 or I01_RS02775 | -
altronate hydrolase | D-Altronate → 2-Dehydro-3-deoxy-D-gluconate + Water | cytosol | 4.2.1.7 | WP_001199361.1 or I01_RS06275 or I01_RS00555 | -
2-dehydro-3-deoxygluconokinase | 2-Dehydro-3-deoxy-D-gluconate + ATP → 2-Dehydro-3-deoxy-D-gluconate 6-phosphate + ADP + proton | cytosol | 2.7.1.178, 2.7.1.45 | I01_RS04260 | -
2-deoxy-D-gluconate 3-dehydrogenase | 2-Dehydro-3-deoxy-D-gluconate + Nicotinamide adenine dinucleotide ⇌ 2,5-Diketo-3-deoxy-D-gluconate + proton + Nicotinamide adenine dinucleotide - reduced | cytosol | - | WP_000603518.1 or I01_RS07770 | -
L-arabinose isomerase | L-arabinose ⇌ L-Ribulose | cytosol | 5.3.1.4 | (WP_000151735.1 or I01_RS0120835) or (WP_001170646.1 or I01_RS11650 or I01_RS13925) | -
2-deoxy-D-gluconate 3-dehydrogenase | 2-Deoxy-D-gluconate + Nicotinamide adenine dinucleotide ⇌ 3-Dehydro-2-deoxy-D-gluconate + proton + Nicotinamide adenine dinucleotide - reduced | cytosol | - | I01_RS07770 or WP_000603518.1 | -
D ribose aldose ketose isomerase | D-ribose ⇌ D-ribulose | cytosol | - | I01_RS15125 | -
L-Galactono-1,4-lactone:oxygen 3-oxidoreductase | L-Galactono-1,4-lactone + O2 ⇌ L-ascorbate + Hydrogen peroxide + proton | cytosol | - | WP_000853959.1 | -
D-Galactono-1,4-lactone hydroxyacylhydrolase | gamma-D-Galactonolactone + Water ⇌ D-Galactonate + proton | cytosol | - | WP_000635525.1 | -
ATP:D-galacturonate 1-phosphotransferase | ATP + D-Galacturonate ⇌ ADP + D-Galacturonate 1-phosphate | cytosol | - | WP_001295424.1 | -
glucuronate isomerase (D-glucuronate) | D-glucuronate ⇌ D-Fructuronate | cytosol | 5.3.1.12 | WP_000187453.1 or I01_RS06270 | -
Mannonate oxidoreductase | D-Mannonate + Nicotinamide adenine dinucleotide ⇌ D-Fructuronate + proton + Nicotinamide adenine dinucleotide - reduced | cytosol | 1.1.1.57 | (WP_001332203.1 or WP_000526706.1 or I01_RS14095 or I01_RS06685 or I01_RS00355) or (WP_001331680.1 or WP_000208194.1) | -
glucuronate isomerase (D-galacturonate) | D-Galacturonate ⇌ D-Tagaturonate | cytosol | 5.3.1.12 | I01_RS06270 or WP_000187453.1 | -
tagaturonate reductase | D-Altronate + Nicotinamide adenine dinucleotide ⇌ proton + Nicotinamide adenine dinucleotide - reduced + D-Tagaturonate | cytosol | 1.1.1.58 | WP_000854637.1 or I01_RS14220 | -
D-mannonate hydrolyase | D-Mannonate → 2-Dehydro-3-deoxy-D-gluconate + Water | cytosol | 4.2.1.8 | I01_RS00360 or WP_000438582.1 | -
ATP:D-ribulose-5-phosphate 1-phosphotransferase | ATP + D-ribulose 5-phosphate(2-) ⇌ ADP + proton + D-Ribulose 1,5-bisphosphate | cytosol | 2.7.1.19 | I01_RS01745 or I01_RS00070 | -
L-ribulose-5-phosphate 3-epimerase | L-Ribulose 5-phosphate ⇌ L-Xylulose 5-phosphate | cytosol | 5.1.3.22, 5.-.-.- | 993513.3.3573_38.peg | -
L-ribulose-phosphate 4-epimerase | L-Ribulose 5-phosphate ⇌ D-xylulose 5-phosphate(2-) | cytosol | 5.1.3.4 | - | -
Rhamnulokinase | ATP + L-xylulose ⇌ ADP + proton + L-Xylulose 1-phosphate | cytosol | 2.7.1.5 | WP_000144110.1 or I01_RS02480 | -
UDP-glucose 4,6-hydro-lyase (UDP-4-dehydro-6-deoxy-D-glucose-forming) | UDPglucose ⇌ Water + UDP-4-dehydro-6-deoxy-D-glucose | cytosol | - | I01_RS00360 or WP_000438582.1 | -
UDPglucoseNAD+ oxidoreductase | Water + 2 Nicotinamide adenine dinucleotide + UDPglucose ⇌ 3 proton + 2 Nicotinamide adenine dinucleotide - reduced + UDP-D-glucuronate | cytosol | 1.1.1.22 | I01_RS11740 or WP_000704860.1 | -
xylose isomerase | aldehydo-D-xylose ⇌ D-xylulose | cytosol | 5.3.1.5 | (I01_RS04070 or WP_001149592.1) or (WP_000789981.1 or I01_RS01890) | -
3-Dehydro-L-gulonate:NAD+ 2-oxidoreductase | 3-dehydro-L-gulonate + Nicotinamide adenine dinucleotide phosphate ⇌ (4R,5S)-4,5,6-trihydroxy-2,3-dioxohexanoate + proton + Nicotinamide adenine dinucleotide phosphate - reduced | cytosol | 1.1.1.130 | I01_RS04025 or I01_RS04025 | -
2,3 dioxo-L-gulonate reductase | (4R,5S)-4,5,6-trihydroxy-2,3-dioxohexanoate + proton + Nicotinamide adenine dinucleotide - reduced → 3-dehydro-L-gulonate + Nicotinamide adenine dinucleotide | cytosol | 1.1.1.- | I01_RS04025 or I01_RS04025 | -

Genes: WP_001116472.1, WP_001198717.1, I01_RS04025, I01_RS07915, I01_RS07045, I01_RS25475, I01_RS07765, WP_001199361.1, I01_RS06275, I01_RS00555, I01_RS03470, I01_RS02775, WP_000151735.1, I01_RS0120835, WP_001170646.1, I01_RS11650, I01_RS13925, I01_RS04260, WP_000603518.1, I01_RS07770, I01_RS15125, WP_000853959.1, WP_000635525.1, WP_001295424.1, WP_000187453.1, I01_RS06270, I01_RS08115, WP_024251968.1, WP_001332203.1, WP_000526706.1, I01_RS14095, I01_RS06685, I01_RS00355, WP_001331680.1, WP_000208194.1, I01_RS00360, WP_000438582.1, I01_RS01745, I01_RS00070, 993513.3.3573_38.peg, WP_000144110.1, I01_RS02480, WP_000854637.1, I01_RS14220, I01_RS11740, WP_000704860.1, I01_RS04070, WP_001149592.1, WP_000789981.1, I01_RS01890

Subsystem: Pentose and glucuronate interconversions